# De Novo Triacylglycerol Biosynthesis TG(22:5(7Z,10Z,13Z,16Z,19Z)/20:0/22:5(7Z,10Z,13Z,16Z,19Z)) (SMP0026089, PW026964)

Organism: Homo sapiens
Category: Metabolic

## Summary
A triglyceride (TG, triacylglycerol, TAG, or triacylglyceride) is an ester derived from glycerol and three fatty acids. Triglycerides are the main constituents of body fat in humans and other animals, as well as vegetable fat. They are also present in the blood to enable the bidirectional transference of adipose fat and blood glucose from the liver, and are a major component of human skin oils. (Wikipedia) De novo biosynthesis of triglycerides is also known as the phosphatidic acid pathway, and it is mainly associated with the liver and adipose tissue. All membrane-localized enzymes are coloured dark green in the image. First, dihydroxyacetone phosphate (or glycerone phosphate) from glycolysis is used by the cytosolic enzyme glycerol-3-phosphate dehydrogenase [NAD(+)] to synthesize sn-glycerol 3-phosphate. Second, the mitochondrial outer membrane enzyme glycerol-3-phosphate acyltransferase esterifies an acyl-group to the sn-1 position of sn-glycerol 3-phosphate to form 1-acyl-sn-glycerol 3-phosphate (lysophosphatidic acid or LPA). The next three steps are localized to the endoplasmic reticulum membrane. The enzyme 1-acyl-sn-glycerol-3-phosphate acyltransferase converts LPA into phosphatidic acid (1,2-diacyl-sn-glycerol 3-phosphate) by esterifying an acyl-group to the sn-2 position of the glycerol backbone. Next, magnesium-dependent phosphatidate phosphatase catalyzes the conversion of phosphatidic acid into diacylglycerol. Last, the enzyme diacylglycerol O-acyltransferase synthesizes triacylglycerol from diacylglycerol and a fatty acyl-CoA.

## Proteins
Glycerol-3-phosphate acyltransferase 1, mitochondrial (GPAM, Q9HCL2); Glycerol-3-phosphate dehydrogenase [NAD(+)], cytoplasmic (GPD1, P21695); 1-acyl-sn-glycerol-3-phosphate acyltransferase alpha (AGPAT1, Q99943); Diacylglycerol O-acyltransferase 1 (DGAT1, O75907); Phosphatidate phosphatase LPIN1 (LPIN1, Q14693)

## Metabolites
Clupanodonoyl-CoA; Coenzyme A; DG(22:5(7Z,10Z,13Z,16Z,19Z)/20:0/0:0); Dihydroxyacetone phosphate; Eicosanoyl-CoA; Glycerol 3-phosphate; Hydrogen Ion; LPA(22:5(7Z,10Z,13Z,16Z,19Z)/0:0); NAD; NADH; PA(22:5(7Z,10Z,13Z,16Z,19Z)/20:0); Phosphate; TG(22:5(7Z,10Z,13Z,16Z,19Z)/20:0/22:5(7Z,10Z,13Z,16Z,19Z)); Water

## Reactions
1. NADH + Dihydroxyacetone phosphate + Hydrogen Ion => NAD + Glycerol 3-phosphate; catalyst: Glycerol-3-phosphate dehydrogenase [NAD(+)], cytoplasmic (GPD1)
2. Clupanodonoyl-CoA + Glycerol 3-phosphate => Coenzyme A + LPA(22:5(7Z,10Z,13Z,16Z,19Z)/0:0); catalyst: Glycerol-3-phosphate acyltransferase 1, mitochondrial (GPAM)
3. Eicosanoyl-CoA + LPA(22:5(7Z,10Z,13Z,16Z,19Z)/0:0) => Coenzyme A + PA(22:5(7Z,10Z,13Z,16Z,19Z)/20:0); catalyst: 1-acyl-sn-glycerol-3-phosphate acyltransferase alpha (AGPAT1)
4. Water + PA(22:5(7Z,10Z,13Z,16Z,19Z)/20:0) => DG(22:5(7Z,10Z,13Z,16Z,19Z)/20:0/0:0) + Phosphate; catalyst: Phosphatidate phosphatase LPIN1 (LPIN1)
5. Clupanodonoyl-CoA + DG(22:5(7Z,10Z,13Z,16Z,19Z)/20:0/0:0) => Coenzyme A + TG(22:5(7Z,10Z,13Z,16Z,19Z)/20:0/22:5(7Z,10Z,13Z,16Z,19Z)); catalyst: Diacylglycerol O-acyltransferase 1 (DGAT1)

## Linked pathways
Glycolysis via Dihydroxyacetone phosphate

## References
PMID 18238778, PMID 21873652, PMID 16214399, PMID 8944226, PMID 24549054, PMID 7772607, PMID 14702039, PMID 17974005